Methylglyoxal Metabolism in an organism or community that the file does not name
Subsystem of Automatically generated model for Zebrafish-Skin-dko - Zebrafish-Skin-dko (SimonLammmm/ad-pd-retinoid), a genome-scale metabolic model of an organism or community that the file does not name. It holds 3 reactions.
The model file names no subsystems; reactions are grouped by the subsystem or pathway that their identifiers have in BiGG, VMH, KEGG or MetaCyc, so a group may be only a fragment of its pathway.

reaction | equation | compartment | EC | gene rule | PMID
AACTOOR: aminoacetone:oxygen oxidoreductase(deaminating) [mitochondrial outer membrane] | H2O + O2 + Aminoacetone -> Ammonia + Hydrogen peroxide + Methylglyoxal | cytoplasm | 1.4.3.4 | - | -
LGTHL: (R)-S-Lactoylglutathione methylglyoxal-lyase (isomerizing) [cytosol] | Reduced glutathione + Methylglyoxal -> (R)-S-Lactoylglutathione | cytoplasm | 4.4.1.5 | - | -
GLYOX: (R)-S-Lactoylglutathione hydrolase [cytosol] | H2O + (R)-S-Lactoylglutathione -> Reduced glutathione + D-Lactate | cytoplasm | 3.1.2.6 | - | -